HOT1A3_5OrMore_gapfill_model_SEED_model (wosnat/HOT1A3-model), a genome-scale metabolic model of an organism or community that the file does not name: subsystems with one or two reactions
The model file names no subsystems; reactions are grouped by the subsystem or pathway that their identifiers have in BiGG, VMH, KEGG or MetaCyc, so a group may be only a fragment of its pathway.

Taurine and hypotaurine metabolism
- Phosphate + Acetyl-CoA -> CoA + Acetylphosphate in the cytosol_0. acetyl CoA phosphate acetyltransferase (EC 2.3.1.8), encoded by ACZ81_RS07135.
- ADP + Acetylphosphate -> ATP + Acetate in the cytosol_0. ATP:acetate phosphotransferase (EC 2.7.2.1, 2.7.2.15), encoded by ACZ81_RS07130.

Glycerolipid metabolism
- ATP + Glycerol -> ADP + H+ + Glycerol-3-phosphate in the cytosol_0. ATP:glycerol 3-phosphotransferase (EC 2.7.1.30), encoded by ACZ81_RS01015.

superpathway of cytosolic glycolysis (plants), pyruvate dehydrogenase and TCA cycle
- NAD + CoA + 2-Oxoglutarate -> NADH + CO2 + Succinyl-CoA in the cytosol_0. 2 Oxoglutarate dehydrogenase complex (EC 1.2.1.M9, 1.2.4.2, 1.8.1.4), encoded by ACZ81_RS09795.

ATP biosynthesis
- 4 H+ [extracellular_0] + Phosphate [cytosol_0] + ADP [cytosol_0] -> ATP [cytosol_0] + 3 H+ [cytosol_0] + H2O [cytosol_0]. F1 ATPase (EC 3.6.3.14, 7.1.2.2), encoded by unknown gene.

Fructose and mannose metabolism
- GTP + D-Mannose1-phosphate -> PPi + GDP-mannose in the cytosol_0. GTP:alpha-D-mannose-1-phosphate guanylyltransferase (EC 2.7.7.13), encoded by ACZ81_RS07965 or ACZ81_RS17255.
- GDP-mannose -> H2O + GDP-4-dehydro-D-rhamnose in the cytosol_0. GDP mannose 4 6 hydro lyase GDP 4 dehydro 6 deoxy D mannose forming (EC 4.2.1.47), encoded by ACZ81_RS17155.

superpathway of (Kdo)2-lipid A biosynthesis
- D-Arabinose5-phosphate <-> D-Ribulose5-phosphate in the cytosol_0. D arabinose 5 phosphate aldose ketose isomerase (EC 5.3.1.13), encoded by ACZ81_RS03755.

Selenocompound metabolism
- ATP + Selenate -> PPi + H+ + Adenylylselenate in the cytosol_0. ATP selenate adenylyltransferase (EC 2.7.7.4), encoded by ACZ81_RS06095 or ACZ81_RS06080.

Inositol phosphate metabolism
- H2O + Inositol 1-phosphate -> Phosphate + L-Inositol in the cytosol_0. 1D myo Inositol 1 phosphate phosphohydrolase (EC 3.1.3.25), encoded by ACZ81_RS13565.
- H2O + Inositol 4-phosphate -> Phosphate + L-Inositol in the cytosol_0. 1D myo Inositol 4 phosphate phosphohydrolase (EC 3.1.3.25), encoded by ACZ81_RS13565.

Starch and sucrose metabolism
- Phosphate + Sucrose <-> D-Fructose + Glucose-1-phosphate in the cytosol_0. sucrose phosphate alpha D glucosyltransferase (EC 2.4.1.7), encoded by ACZ81_RS12205.
- ATP + Glucose-1-phosphate -> PPi + ADPglucose in the cytosol_0. ATP alpha D glucose 1 phosphate adenylyltransferase (EC 2.7.7.27), encoded by ACZ81_RS08230.

Tyrosine metabolism
- O2 + Homogentisate -> H+ + 4-Maleylacetoacetate in the cytosol_0. Homogentisate:oxygen 1,2-oxidoreductase (decyclizing) (EC 1.13.11.5), encoded by ACZ81_RS07495.

Butirosin and neomycin biosynthesis
- NADH + FMN + 2 H+ -> NAD + FMNH2 in the cytosol_0. FMNH2:NAD+ oxidoreductase (EC 1.5.1.-, 1.5.1.29, 1.5.1.39), encoded by ACZ81_RS17435.

Lysine degradation
- 2-Oxo-6-aminocaproate -> H2O + H+ + delta1-Piperideine-2-carboxylate in the cytosol_0. 6-Amino-2-oxohexanoate cyclation, encoded by unknown gene.

D-Glutamine and D-glutamate metabolism
- ATP + L-Alanine + UDP-MurNAc -> ADP + Phosphate + H+ + UDP-N-acetylmuramoyl-L-alanine in the cytosol_0. UDP-N-acetylmuramate:L-alanine ligase (ADP-forming) (EC 6.3.2.8), encoded by ACZ81_RS14760.
- ATP + D-Glutamate + UDP-N-acetylmuramoyl-L-alanine -> ADP + Phosphate + H+ + UDP-N-acetylmuramoyl-L-alanyl-D-glutamate in the cytosol_0. UDP-N-acetylmuramoyl-L-alanine:D-glutamate ligase(ADP-forming) (EC 6.3.2.9), encoded by ACZ81_RS14775.

heterolactic fermentation
- NAD + 6-Phospho-D-gluconate -> NADH + CO2 + D-Ribulose5-phosphate in the cytosol_0. rxn11040 (EC 1.1.1.343, 1.1.1.44), encoded by ACZ81_RS11705.

superpathway of seleno-compound metabolism
- O-Acetyl-L-serine + Selenide <-> Acetate + H+ + Selenocysteine in the cytosol_0. O3-Acetyl-L-serine acetate-lyase (adding hydrogen sulfide) (EC 2.5.1.47), encoded by ACZ81_RS10910.

Synthesis and degradation of ketone bodies
- NAD + (R)-3-Hydroxybutanoate <-> NADH + H+ + Acetoacetate in the cytosol_0. 3 Hydroxybutanoate NAD plus oxidoreductase (EC 1.1.1.30), encoded by ACZ81_RS07005.

Drug metabolism - other enzymes
- H2O + NAD + 6-Thioinosine 5'-monophosphate <-> NADH + H+ + 6-Thioxanthine 5'-monophosphate in the cytosol_0. 6-thioinosine 5'-monophosphate:NAD+ oxidoreductase (EC 1.1.1.205), encoded by ACZ81_RS13430.

beta-Alanine metabolism
- H+ + L-Aspartate -> beta-Alanine + CO2 in the cytosol_0. L aspartate 1 carboxy lyase beta alanine forming (EC 4.1.1.11, 4.1.1.15), encoded by unknown gene.
- ATP + beta-Alanine + Pantoate -> PPi + AMP + 2 H+ + PAN in the cytosol_0. Pantoate beta alanine ligase AMP forming (EC 6.3.2.1), encoded by ACZ81_RS17830.

L-lysine degradation VII
- H2O2 + 2-Oxo-6-aminocaproate -> H2O + CO2 + 5-Aminopentanoate in the cytosol_0. RXN-8243, encoded by unknown gene.

pyruvate fermentation to acetate and lactate I
- NAD + CoA + Pyruvate -> NADH + CO2 + Acetyl-CoA in the cytosol_0. pyruvate:NAD+ 2-oxidoreductase (CoA-acetylating) (EC 1.2.1.-, 1.2.1.M10, 1.2.4.1), encoded by ACZ81_RS14650.

iron reduction and absorption
- NAD + H+ + 2 Fe2+ <-> NADH + 2 fe3 in the cytosol_0. Fe2 plus NAD plus oxidoreductase (EC 1.16.1.7), encoded by unknown gene.

Lipid A-core biosynthesis (E. coli K-12)
- kdo2-lipid a + ADP-L-glycero-D-manno-heptose + 3 H+ -> heptosyl-kdo2-lipidA + ADP in the cytosol_0. heptosyltransferase I (LPS core synthesis) (EC 2.4.-.-), encoded by unknown gene.
- heptosyl-kdo2-lipidA + ADP-L-glycero-D-manno-heptose -> ADP + heptosyl-heptosyl-kdo2-lipidA in the cytosol_0. heptosyltransferase II (LPS core synthesis) (EC 2.-.-.-), encoded by unknown gene.

C4 photosynthetic carbon assimilation cycle, NADP-ME type
- Pyruvate [extracellular_0] -> Pyruvate [cytosol_0]. pyruvate transport via diffusion (extracellular to periplasm), encoded by unknown gene.

L-lysine biosynthesis I
- L-Aspartate4-semialdehyde + Pyruvate -> 2 H2O + H+ + Dihydrodipicolinate in the cytosol_0. L Aspartate 4 semialdehyde hydro lyase adding pyruvate and cyclizing (EC 4.2.1.52), encoded by unknown gene.

Fatty Acid Degradation
- H+ + Myristoyl-CoA + FAD -> (2E)-Tetradecenoyl-CoA + FADH2 in the cytosol_0. Tetradecanoyl-CoA:(acceptor) 2,3-oxidoreductase (EC 1.3.3.6, 1.3.99.-, 1.3.99.13), encoded by unknown gene.

Carbon fixation pathways in prokaryotes
- Succinate + FAD + H+ -> FADH2 + Fumarate in the cytosol_0. Succinate:(acceptor) oxidoreductase (EC 1.3.99.1), encoded by unknown gene.

Toluene degradation
- p-Hydroxybenzaldehyde + NADP + H2O -> 2 H+ + 4-Hydroxybenzoate + NADPH in the cytosol_0. 4-Hydroxybenzaldehyde:NADP+ oxidoreductase (EC 1.2.1.7), encoded by unknown gene.